Pathway: 2-Oxocarboxylic acid metabolism - Peptoclostridium acidaminophilum
KEGG pathway eac01210
Organism: Peptoclostridium acidaminophilum (Prokaryotes > Bacteria > Clostridia > Peptoclostridium)
Derived from the reference map by orthology, which does not show that the pathway is active here.
Class: Pathway map

2-Oxocarboxylic acids, also called 2-oxo acids and alpha-keto acids, are the most elementary set of metabolites that includes pyruvate (2-oxopropanoate), 2-oxobutanoate, oxaloacetate (2-oxosuccinate) and 2-oxoglutarate. This diagram illustrates the architecture of chain extension and modification reaction modules for 2-oxocarboxylic acids. The chain extension module RM001 is a tricarboxylic pathway where acetyl-CoA derived carbon is used to extend the chain length by one. The chain modification modules RM002 (including RM032) and RM033, together with a reductive amination step (RC00006 or RC00036), generate basic and branched-chain amino acids, respectively. The modification module RM030 is used in the biosynthesis of glucosinolates, a class of plant secondary metabolites, for conversion to oxime followed by addition of thio-glucose moiety. Furthermore, the chain extension from 2-oxoadipate to 2-oxosuberate is followed by coenzyme B biosynthesis in methonogenic archaea.

## Valine/isoleucine biosynthesis, pyruvate => valine / 2-oxobutanoate => isoleucine (module M00019, complete in this genome)
(1) Pyruvate => (S)-2-Acetolactate. (S)-2-Acetolactate + CO2 <=> 2 Pyruvate (R00226, EC 2.2.1.6). Catalysed by acetolactate synthase I/II/III large subunit: ilvB (EAL2_808p00600), ilvB1 (EAL2_c00860), ilvB2 (EAL2_c09340); acetolactate synthase I/III small subunit: ilvH (EAL2_808p00610).
(2) (S)-2-Acetolactate <=> 3-Hydroxy-3-methyl-2-oxobutanoic acid (R05071, EC 1.1.1.86). Catalysed by ketol-acid reductoisomerase: ilvC1 (EAL2_c00850), ilvC2 (EAL2_c09320).
(3) 3-Hydroxy-3-methyl-2-oxobutanoic acid => (R)-2,3-Dihydroxy-3-methylbutanoate. (R)-2,3-Dihydroxy-3-methylbutanoate + NADP+ <=> 3-Hydroxy-3-methyl-2-oxobutanoic acid + NADPH + H+ (R04440, EC 1.1.1.86). Catalysed by ketol-acid reductoisomerase: ilvC1, ilvC2.
* Alternative to steps 2-3: (S)-2-Acetolactate => (R)-2,3-Dihydroxy-3-methylbutanoate. (R)-2,3-Dihydroxy-3-methylbutanoate + NADP+ <=> (S)-2-Acetolactate + NADPH + H+ (R04439, EC 1.1.1.86). Catalysed by ketol-acid reductoisomerase: ilvC1, ilvC2.
(4) (R)-2,3-Dihydroxy-3-methylbutanoate => 3-Methyl-2-oxobutanoic acid. (R)-2,3-Dihydroxy-3-methylbutanoate <=> 3-Methyl-2-oxobutanoic acid + H2O (R04441, EC 4.2.1.9). Catalysed by dihydroxy-acid dehydratase: ilvD (EAL2_c09330).
(5) 3-Methyl-2-oxobutanoic acid <=> L-Valine. L-Valine + 2-Oxoglutarate <=> 3-Methyl-2-oxobutanoic acid + L-Glutamate (R01214, EC 2.6.1.42). Catalysed by branched-chain amino acid aminotransferase: ilvE1 (EAL2_c10180), ilvE3 (EAL2_c15630).
(6) New starting compound: 2-Oxobutanoate => (S)-2-Aceto-2-hydroxybutanoate. Pyruvate + 2-Oxobutanoate <=> (S)-2-Aceto-2-hydroxybutanoate + CO2 (R08648, EC 2.2.1.6). Catalysed by acetolactate synthase I/II/III large subunit: ilvB, ilvB1, ilvB2; acetolactate synthase I/III small subunit: ilvH.
(7) (S)-2-Aceto-2-hydroxybutanoate <=> (R)-3-Hydroxy-3-methyl-2-oxopentanoate (R05069, EC 1.1.1.86). Catalysed by ketol-acid reductoisomerase: ilvC1, ilvC2.
(8) (R)-3-Hydroxy-3-methyl-2-oxopentanoate => (R)-2,3-Dihydroxy-3-methylpentanoate. (R)-2,3-Dihydroxy-3-methylpentanoate + NADP+ <=> (R)-3-Hydroxy-3-methyl-2-oxopentanoate + NADPH + H+ (R05068, EC 1.1.1.86). Catalysed by ketol-acid reductoisomerase: ilvC1, ilvC2.
(9) (R)-2,3-Dihydroxy-3-methylpentanoate => (S)-3-Methyl-2-oxopentanoic acid. (R)-2,3-Dihydroxy-3-methylpentanoate <=> (S)-3-Methyl-2-oxopentanoic acid + H2O (R05070, EC 4.2.1.9). Catalysed by dihydroxy-acid dehydratase: ilvD.
(10) (S)-3-Methyl-2-oxopentanoic acid <=> L-Isoleucine. L-Isoleucine + 2-Oxoglutarate <=> (S)-3-Methyl-2-oxopentanoic acid + L-Glutamate (R02199, EC 2.6.1.42). Catalysed by branched-chain amino acid aminotransferase: ilvE1, ilvE3.

## Ornithine biosynthesis, glutamate => ornithine (module M00028, complete in this genome)
(1) L-Glutamate => N-Acetyl-L-glutamate. Acetyl-CoA + L-Glutamate <=> CoA + N-Acetyl-L-glutamate (R00259, EC 2.3.1.1). Catalysed by glutamate N-acetyltransferase / amino-acid N-acetyltransferase: argJ (EAL2_c12100).
(2) N-Acetyl-L-glutamate => N-Acetyl-L-glutamate 5-phosphate. ATP + N-Acetyl-L-glutamate <=> ADP + N-Acetyl-L-glutamate 5-phosphate (R02649, EC 2.7.2.8). Catalysed by acetylglutamate kinase: argB (EAL2_c12120).
(3) N-Acetyl-L-glutamate 5-phosphate => N-Acetyl-L-glutamate 5-semialdehyde. N-Acetyl-L-glutamate 5-semialdehyde + Orthophosphate + NADP+ <=> N-Acetyl-L-glutamate 5-phosphate + NADPH + H+ (R03443, EC 1.2.1.38). Catalysed by N-acetyl-gamma-glutamyl-phosphate reductase: argC (EAL2_c12110).
(4) N-Acetyl-L-glutamate 5-semialdehyde => N-Acetylornithine. N-Acetylornithine + 2-Oxoglutarate <=> N-Acetyl-L-glutamate 5-semialdehyde + L-Glutamate (R02283, EC 2.6.1.11). Catalysed by acetylornithine/N-succinyldiaminopimelate aminotransferase: argD (EAL2_c12140).
(5) N-Acetylornithine => L-Ornithine. N-Acetylornithine + L-Glutamate <=> L-Ornithine + N-Acetyl-L-glutamate (R02282, EC 2.3.1.35). Catalysed by glutamate N-acetyltransferase / amino-acid N-acetyltransferase: argJ.

## Citrate cycle, first carbon oxidation, oxaloacetate => 2-oxoglutarate (module M00010, complete in this genome)
(1) Oxaloacetate + Acetyl-CoA => Citrate. Citrate + CoA <=> Acetyl-CoA + H2O + Oxaloacetate (R00351, EC 2.3.3.5). Catalysed by 2-methylcitrate synthase: gltA (EAL2_c15430).
(2) Citrate => Isocitrate. Reaction R01325 then R01900 or R01324. No gene is listed for this step.
(3) Isocitrate => 2-Oxoglutarate. Isocitrate + NADP+ <=> Oxalosuccinate + NADPH + H+ (R01899, EC 1.1.1.42). Catalysed by isocitrate dehydrogenase: icd (EAL2_c15640). Then: Oxalosuccinate <=> 2-Oxoglutarate + CO2 (R00268, EC 1.1.1.42). Catalysed by isocitrate dehydrogenase: icd. Alternatively: Isocitrate + NADP+ <=> 2-Oxoglutarate + CO2 + NADPH + H+ (R00267, EC 1.1.1.42). Catalysed by isocitrate dehydrogenase: icd.

## Leucine biosynthesis, 2-oxoisovalerate => 2-oxoisocaproate (module M00432, complete in this genome)
(1) 3-Methyl-2-oxobutanoic acid + Acetyl-CoA => alpha-Isopropylmalate. alpha-Isopropylmalate + CoA <=> Acetyl-CoA + 3-Methyl-2-oxobutanoic acid + H2O (R01213, EC 2.3.3.13). Catalysed by 2-isopropylmalate synthase: leuA (EAL2_c00790).
(2) alpha-Isopropylmalate => (2R,3S)-3-Isopropylmalate. alpha-Isopropylmalate <=> 2-Isopropylmaleate + H2O (R03968, EC 4.2.1.33). Catalysed by 3-isopropylmalate/(R)-2-methylmalate dehydratase large subunit: leuC (EAL2_c00800); 3-isopropylmalate/(R)-2-methylmalate dehydratase small subunit: leuD (EAL2_c00820). Then: (2R,3S)-3-Isopropylmalate <=> 2-Isopropylmaleate + H2O (R04001, EC 4.2.1.33). Catalysed by 3-isopropylmalate/(R)-2-methylmalate dehydratase large subunit: leuC; 3-isopropylmalate/(R)-2-methylmalate dehydratase small subunit: leuD.
(3) (2R,3S)-3-Isopropylmalate => 4-Methyl-2-oxopentanoate. (2R,3S)-3-Isopropylmalate + NAD+ <=> (2S)-2-Isopropyl-3-oxosuccinate + NADH + H+ (R04426, EC 1.1.1.85). Catalysed by 3-isopropylmalate dehydrogenase: leuB (EAL2_c00830), EAL2_c00880. Then: 4-Methyl-2-oxopentanoate + CO2 <=> (2S)-2-Isopropyl-3-oxosuccinate (R01652). Non-enzymatic.

## Isoleucine biosynthesis, pyruvate => 2-oxobutanoate (module M00535, partly present)
(1) Pyruvate => (R)-2-Methylmalate. Reaction R07399. No gene is listed for this step.
(2) (R)-2-Methylmalate => 2-Methylmaleate. (R)-2-Methylmalate <=> 2-Methylmaleate + H2O (R03896, EC 4.2.1.35). Catalysed by 3-isopropylmalate/(R)-2-methylmalate dehydratase large subunit: leuC; 3-isopropylmalate/(R)-2-methylmalate dehydratase small subunit: leuD.
(3) 2-Methylmaleate => D-erythro-3-Methylmalate. 2-Methylmaleate + H2O <=> D-erythro-3-Methylmalate (R03898, EC 4.2.1.35). Catalysed by 3-isopropylmalate/(R)-2-methylmalate dehydratase large subunit: leuC; 3-isopropylmalate/(R)-2-methylmalate dehydratase small subunit: leuD.
(4) D-erythro-3-Methylmalate => 2-Oxobutanoate. 2-Oxobutanoate + CO2 + NADH + H+ <=> D-erythro-3-Methylmalate + NAD+ (R00994, EC 1.1.1.85). Catalysed by 3-isopropylmalate dehydrogenase: leuB, EAL2_c00880.

## Further reactions
* L-Aspartate => 4-Phospho-L-aspartate. ATP + L-Aspartate <=> ADP + 4-Phospho-L-aspartate (R00480, EC 2.7.2.4). Catalysed by aspartate kinase: lysC1 (EAL2_c11730), dapG (EAL2_c13140), lysC (EAL2_c15190).
* 4-Phospho-L-aspartate => L-Aspartate 4-semialdehyde. L-Aspartate 4-semialdehyde + Orthophosphate + NADP+ <=> 4-Phospho-L-aspartate + NADPH + H+ (R02291, EC 1.2.1.11). Catalysed by aspartate-semialdehyde dehydrogenase: asd (EAL2_c15900).
* Links 2-Oxoglutarate + L-Phenylalanine and L-Glutamate + Phenylpyruvate. L-Phenylalanine + 2-Oxoglutarate <=> Phenylpyruvate + L-Glutamate (R00694, EC 2.6.1.1). Catalysed by aspartate aminotransferase: EAL2_808p06950, EAL2_c06640, aspC (EAL2_c17840); aspartate aminotransferase: yhdR (EAL2_808p04070).
* Links 2-Oxoglutarate + L-Tyrosine and L-Glutamate + 3-(4-Hydroxyphenyl)pyruvate. L-Tyrosine + 2-Oxoglutarate <=> 3-(4-Hydroxyphenyl)pyruvate + L-Glutamate (R00734, EC 2.6.1.1). Catalysed by aspartate aminotransferase: EAL2_808p06950, EAL2_c06640, aspC; aspartate aminotransferase: yhdR.
* 2-Oxoglutarate => Succinyl-CoA. 2 Reduced ferredoxin + Succinyl-CoA + CO2 + 2 H+ <=> 2 Oxidized ferredoxin + 2-Oxoglutarate + CoA (R01197, EC 1.2.7.11, 1.2.7.3). Catalysed by 2-oxoglutarate/2-oxoacid ferredoxin oxidoreductase subunit alpha: korA (EAL2_808p04510), vorB (EAL2_808p05020), vorB (EAL2_c18390); 2-oxoglutarate/2-oxoacid ferredoxin oxidoreductase subunit beta: korB (EAL2_808p04530), EAL2_808p04560, vorA2 (EAL2_808p05010), vorA2 (EAL2_c18380); 2-oxoglutarate ferredoxin oxidoreductase subunit delta: EAL2_808p05030, EAL2_c18400; 2-oxoglutarate ferredoxin oxidoreductase subunit gamma: vorA1 (EAL2_808p05000), vorA1 (EAL2_c18370).
* 2-Oxoadipate <=> L-2-Aminoadipate. L-2-Aminoadipate + 2-Oxoglutarate <=> 2-Oxoadipate + L-Glutamate (R01939, EC 2.6.1.39). Catalysed by 2-aminoadipate transaminase: EAL2_808p04950, lysN2 (EAL2_c22130).
* Pyruvate => Acetyl-CoA. 2 Reduced ferredoxin + Acetyl-CoA + CO2 + 2 H+ <=> 2 Oxidized ferredoxin + Pyruvate + CoA (R01196, EC 1.2.7.1, 1.2.7.11). Catalysed by pyruvate ferredoxin oxidoreductase alpha subunit: porA (EAL2_808p03840); pyruvate ferredoxin oxidoreductase beta subunit: porB (EAL2_808p03850); pyruvate ferredoxin oxidoreductase delta subunit: EAL2_808p03830; pyruvate ferredoxin oxidoreductase gamma subunit: porC (EAL2_808p03820); 2-oxoglutarate/2-oxoacid ferredoxin oxidoreductase subunit alpha: korA, vorB; 2-oxoglutarate/2-oxoacid ferredoxin oxidoreductase subunit beta: korB, EAL2_808p04560, vorA2; pyruvate-ferredoxin/flavodoxin oxidoreductase: nifJ (EAL2_c01020).
* Pyruvate => Acetyl-CoA. Pyruvate + CoA + Oxidized flavodoxin <=> Acetyl-CoA + CO2 + Reduced flavodoxin (R10866, EC 1.2.8.1). Catalysed by pyruvate-ferredoxin/flavodoxin oxidoreductase: nifJ.
* 2-Oxobutanoate => Propanoyl-CoA. 2 Oxidized ferredoxin + 2-Oxobutanoate + CoA <=> 2 Reduced ferredoxin + Propanoyl-CoA + CO2 + 2 H+ (R01199, EC 1.2.7.1). Catalysed by pyruvate ferredoxin oxidoreductase alpha subunit: porA; pyruvate ferredoxin oxidoreductase beta subunit: porB; pyruvate ferredoxin oxidoreductase delta subunit: EAL2_808p03830; pyruvate ferredoxin oxidoreductase gamma subunit: porC.
* 2-Oxobutanoate <=> (S)-2-Aminobutanoate. (S)-2-Aminobutanoate + 2-Oxoglutarate <=> 2-Oxobutanoate + L-Glutamate (R10991, EC 2.6.1.42). Catalysed by branched-chain amino acid aminotransferase: ilvE1, ilvE3.
* Oxaloacetate <=> L-Aspartate. L-Aspartate + 2-Oxoglutarate <=> Oxaloacetate + L-Glutamate (R00355, EC 2.6.1.1). Catalysed by aspartate aminotransferase: EAL2_808p06950, EAL2_c06640, aspC; aspartate aminotransferase: yhdR.
* alpha-Isopropylmalate => (2R,3S)-3-Isopropylmalate. (2R,3S)-3-Isopropylmalate <=> alpha-Isopropylmalate (R10170, EC 4.2.1.33). Catalysed by 3-isopropylmalate/(R)-2-methylmalate dehydratase large subunit: leuC; 3-isopropylmalate/(R)-2-methylmalate dehydratase small subunit: leuD.
* (2R,3S)-3-Isopropylmalate => 4-Methyl-2-oxopentanoate. (2R,3S)-3-Isopropylmalate + NAD+ <=> 4-Methyl-2-oxopentanoate + CO2 + NADH + H+ (R10052, EC 1.1.1.85). Catalysed by 3-isopropylmalate dehydrogenase: leuB, EAL2_c00880.
* 4-Methyl-2-oxopentanoate <=> L-Leucine. L-Leucine + 2-Oxoglutarate <=> 4-Methyl-2-oxopentanoate + L-Glutamate (R01090, EC 2.6.1.42). Catalysed by branched-chain amino acid aminotransferase: ilvE1, ilvE3.
* L-Alanine <=> Pyruvate. L-Alanine + Glyoxylate <=> Pyruvate + Glycine (R00369, EC 2.6.1.-). Catalysed by 2-aminoadipate transaminase: EAL2_808p04950, lysN2.
* 2-(2'-Methylthio)ethylmalic acid <=> 3-(2'-Methylthio)ethylmalic acid (R08620, EC 4.2.1.170). Catalysed by 3-isopropylmalate/(R)-2-methylmalate dehydratase large subunit: leuC.
* Links 2-Oxo-5-methylthiopentanoic acid and Homomethionine. 2-Oxo-5-methylthiopentanoic acid + L-Amino acid <=> Homomethionine + 2-Oxo acid (R08622, EC 2.6.1.-). Catalysed by branched-chain amino acid aminotransferase: ilvE1, ilvE3.
* 2-(3'-Methylthio)propylmalic acid <=> 3-(3'-Methylthio)propylmalic acid (R08624, EC 4.2.1.170). Catalysed by 3-isopropylmalate/(R)-2-methylmalate dehydratase large subunit: leuC.
* Links 2-Oxo-6-methylthiohexanoic acid and Dihomomethionine. 2-Oxo-6-methylthiohexanoic acid + L-Amino acid <=> Dihomomethionine + 2-Oxo acid (R08626, EC 2.6.1.-). Catalysed by branched-chain amino acid aminotransferase: ilvE1, ilvE3.
* 2-(4'-Methylthio)butylmalic acid <=> 3-(4'-Methylthio)butylmalic acid (R08628, EC 4.2.1.170). Catalysed by 3-isopropylmalate/(R)-2-methylmalate dehydratase large subunit: leuC.
* 2-(5'-Methylthio)pentylmalic acid <=> 3-(5'-Methylthio)pentylmalic acid (R08634, EC 4.2.1.170). Catalysed by 3-isopropylmalate/(R)-2-methylmalate dehydratase large subunit: leuC.
* 2-(6'-Methylthio)hexylmalic acid <=> 3-(6'-Methylthio)hexylmalic acid (R08641, EC 4.2.1.170). Catalysed by 3-isopropylmalate/(R)-2-methylmalate dehydratase large subunit: leuC.
* 2-(7'-Methylthio)heptylmalic acid <=> 3-(7'-Methylthio)heptylmalic acid (R08645, EC 4.2.1.170). Catalysed by 3-isopropylmalate/(R)-2-methylmalate dehydratase large subunit: leuC.

## Modules complete in this genome
* Valine/isoleucine biosynthesis, pyruvate => valine / 2-oxobutanoate => isoleucine (M00019)
* Ornithine biosynthesis, glutamate => ornithine (M00028)
* Citrate cycle, first carbon oxidation, oxaloacetate => 2-oxoglutarate (M00010)
* Leucine biosynthesis, 2-oxoisovalerate => 2-oxoisocaproate (M00432)
* Pyruvate oxidation, pyruvate => acetyl-CoA (M00307)
